One subsystem of 1316410.3 (emmamglass/Bacterial_Pathogens_GENRE_Database), a genome-scale metabolic model of Streptococcus sp. HSISS1: 34 reactions.
The model file names no subsystems; reactions are grouped by the subsystem or pathway that their identifiers have in BiGG, VMH, KEGG or MetaCyc, so a group may be only a fragment of its pathway.

1. calcium / sodium antiporter (1:1)
   Ca2+ [extracellular] + Na+ [extracellular] ⇌ Ca2+ [cytosol] + Na+ [cytosol]

2. Intracellular_FADH2_transport
   FADH2 [extracellular] ⇌ FADH2 [cytosol]

3. manganese transport in via proton symport, EC 2.A.55.-.-
   Mn2+ [extracellular] + H+ [extracellular] ⇌ Mn2+ [cytosol] + H+ [cytosol]

4. Mitochondrial thiamine pyrophosphate carrier 1
   TPP [extracellular] ⇌ TPP [cytosol]

5. Light_rxn_2
   3 Phosphate [extracellular] + 3 ADP [cytosol] + 14 H+ [extracellular] ⇌ 3 H2O [cytosol] + 3 ATP [cytosol] + 11 H+ [cytosol]

6. Transport of dethiobiotin, mitochondrial
   Dethiobiotin [extracellular] ⇌ Dethiobiotin [cytosol]

7. Sulfite Reductase (methylmenaquinone)
   Sulfite [extracellular] + 3 methymenaquinol 7 [extracellular] ⇌ 3 methylmenaquinone 7 [cytosol] + 3 H2O [cytosol] + H2S [cytosol]

8. Co(III) Reductase: S. oneidensis
   methymenaquinol 7 [extracellular] + 2 Co3+ [extracellular] ⇌ 2 H+ [cytosol] + 2 Co2+ [cytosol] + methylmenaquinone 7 [cytosol]

9. cobalt (Co+2) transport via diffusion (extracellular to periplasm)
   Co2+ [extracellular] ⇌ Co2+ [cytosol]

10. electrogenic potassium:proton antiport
   2 H+ [extracellular] + K+ [extracellular] ⇌ 2 H+ [cytosol] + K+ [cytosol]

11. sulfate transport exchange via proton symport
   H+ [extracellular] + Sulfite [extracellular] ⇌ H+ [cytosol] + Sulfite [cytosol]

12. Squalene-2,3-epoxide endoplamic reticular transport
   Squalene 2,3-oxide [extracellular] ⇌ Squalene 2,3-oxide [cytosol]

13. magnesium (Mg+2) transport in/out via proton antiport (periplasm)
   2 H+ [extracellular] + Mg [extracellular] ⇌ 2 H+ [cytosol] + Mg [cytosol]

14. Cotransport of L-histidine and H+
   2 H+ [extracellular] + 2 L-Histidine [extracellular] ⇌ 2 H+ [cytosol] + 2 L-Histidine [cytosol]

15. rxn11327
   Histidine [extracellular] + H+ [extracellular] ⇌ H+ [cytosol] + L-Histidine [cytosol]

16. ADP:ATP exchange
   Phosphate [extracellular] ⇌ ATP [cytosol] + ADP [cytosol] + Phosphate [cytosol]

17. aspartate-glutamate peroxisomal shuttle
   L-Glutamate [extracellular] + L-Aspartate [extracellular] ⇌ L-Glutamate [cytosol] + L-Aspartate [cytosol]

18. Trans-Rxnbwi-115637.Ce.Maizeexp.Thr_Thr
   H+ [extracellular] + L-Threonine [extracellular] ⇌ H+ [cytosol] + L-Threonine [cytosol]

19. L-isoleucine transport via diffusion (extracellular to periplasm)
   L-Isoleucine [extracellular] ⇌ L-Isoleucine [cytosol]

20. Cotransport of L-glycine and H+
   2 Glycine [extracellular] + 2 H+ [extracellular] ⇌ 2 Glycine [cytosol] + 2 H+ [cytosol]

21. sodium independent glutamine/arginine exchange
   L-Arginine [extracellular] + L-Glutamine [extracellular] ⇌ L-Arginine [cytosol] + L-Glutamine [cytosol]

22. L-Lysine Transport Out Via Proton Antiport Reversible
   L-Lysine [extracellular] + H+ [extracellular] ⇌ L-Lysine [cytosol] + H+ [cytosol]

23. Trans-Rxnbwi-115637.Ce.Maizeexp.Asn_Asn
   H+ [extracellular] + L-Asparagine [extracellular] ⇌ H+ [cytosol] + L-Asparagine [cytosol]

24. Cotransport of L-alanine and H+
   2 L-Alanine [extracellular] + 2 H+ [extracellular] ⇌ 2 L-Alanine [cytosol] + 2 H+ [cytosol]

25. Trans-Rxnbwi-115637.Ce.Maizeexp.Trp_Trp, EC 2.A.3.1.-
   L-Tryptophan [extracellular] + H+ [extracellular] ⇌ L-Tryptophan [cytosol] + H+ [cytosol]

26. Cotransport of L-leucine and H+
   2 H+ [extracellular] + 2 L-Leucine [extracellular] ⇌ 2 H+ [cytosol] + 2 L-Leucine [cytosol]

27. Cotransport of L-serine and H+
   2 L-Serine [extracellular] + 2 H+ [extracellular] ⇌ 2 L-Serine [cytosol] + 2 H+ [cytosol]

28. Trans-Rxnbwi-115637.Ce.Maizeexp.Val_Val
   H+ [extracellular] + L-Valine [extracellular] ⇌ H+ [cytosol] + L-Valine [cytosol]

29. Trans-Rxnbwi-115637.Ce.Maizeexp.Tyr_Tyr, EC 2.A.3.1.-
   L-Tyrosine [extracellular] + H+ [extracellular] ⇌ H+ [cytosol] + L-Tyrosine [cytosol]

30. L-proline transport via diffusion (extracellular to periplasm)
   L-Proline [extracellular] ⇌ L-Proline [cytosol]

31. Cotransport of L-phenylalanine and H+
   2 L-Phenylalanine [extracellular] + 2 H+ [extracellular] ⇌ 2 L-Phenylalanine [cytosol] + 2 H+ [cytosol]

32. Cotransport of L-cysteine and H+
   2 H+ [extracellular] + 2 L-Cysteine [extracellular] ⇌ 2 H+ [cytosol] + 2 L-Cysteine [cytosol]

33. Chloride/Proton Antiport
   2 Cl- [extracellular] + H+ [extracellular] ⇌ H+ [cytosol] + 2 Cl- [cytosol]

34. Cotransport of L-methionine and H+
   2 L-Methionine [extracellular] + 2 H+ [extracellular] ⇌ 2 L-Methionine [cytosol] + 2 H+ [cytosol]

Subsystem: Transport